Organism: Mus musculus
Category: Metabolic
Propagated by homology from PW041035

## Description
A triglyceride (TG, triacylglycerol, TAG, or triacylglyceride) is an ester derived from glycerol and three fatty acids. Triglycerides are the main constituents of body fat in humans and other animals, as well as vegetable fat. They are also present in the blood to enable the bidirectional transference of adipose fat and blood glucose from the liver, and are a major component of human skin oils. (Wikipedia) De novo biosynthesis of triglycerides is also known as the phosphatidic acid pathway, and it is mainly associated with the liver and adipose tissue. All membrane-localized enzymes are coloured dark green in the image. First, dihydroxyacetone phosphate (or glycerone phosphate) from glycolysis is used by the cytosolic enzyme glycerol-3-phosphate dehydrogenase [NAD(+)] to synthesize sn-glycerol 3-phosphate. Second, the mitochondrial outer membrane enzyme glycerol-3-phosphate acyltransferase esterifies an acyl-group to the sn-1 position of sn-glycerol 3-phosphate to form 1-acyl-sn-glycerol 3-phosphate (lysophosphatidic acid or LPA). The next three steps are localized to the endoplasmic reticulum membrane. The enzyme 1-acyl-sn-glycerol-3-phosphate acyltransferase converts LPA into phosphatidic acid (1,2-diacyl-sn-glycerol 3-phosphate) by esterifying an acyl-group to the sn-2 position of the glycerol backbone. Next, magnesium-dependent phosphatidate phosphatase catalyzes the conversion of phosphatidic acid into diacylglycerol. Last, the enzyme diacylglycerol O-acyltransferase synthesizes triacylglycerol from diacylglycerol and a fatty acyl-CoA.

## Proteins
Glycerol-3-phosphate dehydrogenase [NAD(+)], cytoplasmic (Gpd1, P13707)

## Metabolites
Coenzyme A; DG(i-20:0/21:0/0:0); Dihydroxyacetone phosphate; Glycerol 3-phosphate; Heneicosanoyl-CoA; Hydrogen Ion; Isoeicosanoyl-CoA; LysoPA(i-20:0/0:0); NAD; NADH; PA(i-20:0/21:0); Pentadecanoyl-CoA; Phosphate; TG(i-20:0/21:0/15:0); Water

## Reactions among these elements
1. Dihydroxyacetone phosphate + NADH => Glycerol 3-phosphate + NAD; enzyme: Glycerol-3-phosphate dehydrogenase [NAD(+)], cytoplasmic (Gpd1)
2. Isoeicosanoyl-CoA + Glycerol 3-phosphate => Coenzyme A + LysoPA(i-20:0/0:0); enzyme: Glycerol-3-phosphate acyltransferase (Gpam)
3. LysoPA(i-20:0/0:0) + Heneicosanoyl-CoA => Coenzyme A + PA(i-20:0/21:0); enzyme: 1-Acyl-sn-glycerol-3-phosphate acyltransferase
4. PA(i-20:0/21:0) + Water => DG(i-20:0/21:0/0:0) + Phosphate; enzyme: Phosphatidate phosphatase
5. DG(i-20:0/21:0/0:0) + Pentadecanoyl-CoA => TG(i-20:0/21:0/15:0) + Coenzyme A; enzyme: Diacylglycerol O-acyltransferase

Pathway: De Novo Triacylglycerol Biosynthesis TG(i-20:0/21:0/15:0) (PW149300)